One subsystem of AGORA2 Pseudomonas putida HB3267, a genome-scale metabolic model of Pseudomonas putida HB3267, version 2.01: 60 reactions and 34 genes.
Reactions are grouped by the subsystem they have in other AGORA2 strains.

1. Adenylate Kinase, EC 2.7.4.3
   AMP + ATP <-> 2 ADP  (cytoplasm)
   Genes: 1215088.3.1172_17.peg

2. adenylate kinase (Inorganic triphosphate), EC 2.7.4.3
   AMP + triphosphate(5-) <-> ADP + Diphosphate  (cytoplasm)
   Genes: B479_RS05910

3. Adentylate Kinase (GTP), EC 2.7.4.10, 2.7.4.4
   AMP + GTP <-> ADP + GDP  (cytoplasm)
   Genes: 1215088.3.1172_17.peg

4. Adenylate Cyclase, EC 4.6.1.1
   ATP -> 3,5-cyclic AMP(1-) + Diphosphate  (cytoplasm)
   Genes: B479_RS25620 or B479_RS25800 or B479_RS25620 or B479_RS25800

5. ADPribose Diphosphatase, EC 3.6.1.13
   ADPribose + H2O -> AMP + 2 H+ + alpha-D-Ribose 5-phosphate  (cytoplasm)
   Genes: B479_RS24210

6. Adenylosuccinate Synthase, EC 6.3.4.4
   L-aspartate + GTP + IMP -> N6-(1,2-Dicarboxyethyl)-AMP + GDP + 2 H+ + phosphate  (cytoplasm)
   Genes: 1215088.3.4790.peg

7. AMP nucleosidase, EC 3.2.2.4
   AMP + H2O -> Adenine + alpha-D-Ribose 5-phosphate  (cytoplasm)
   Genes: B479_RS23490

8. Purine-Nucleoside Phosphorylase (Adenosine), EC 2.4.2.1
   Adenosine + phosphate <-> Adenine + alpha-D-Ribose 1-phosphate  (cytoplasm)
   Genes: B479_RS25425

9. Purine-Nucleoside Phosphorylase (Xanthosine), EC 2.4.2.-, 2.4.2.1
   phosphate + xanthosine <-> alpha-D-Ribose 1-phosphate + Xanthine  (cytoplasm)
   Genes: B479_RS25425

10. Ap4A hydrolase, EC 3.6.1.41
   P(1),P(4)-bis(5-adenosyl) tetraphosphate(4-) + H2O -> 2 ADP + 2 H+  (cytoplasm)
   Genes: B479_RS02480

11. 3, 5-Bisphosphate Nucleotidase, EC 3.1.3.7, 3.1.3.97
   H2O + adenosine 3,5-bismonophosphate(4-) -> AMP + phosphate  (cytoplasm)
   Genes: B479_RS01755

12. Cytidylate Kinase (CMP), EC 2.7.4.14, 2.7.4.25
   ATP + CMP <-> ADP + CDP  (cytoplasm)
   Genes: B479_RS06925

13. adenylate kinase (CTP)
   AMP + CTP <-> ADP + CDP  (cytoplasm)
   Genes: 1215088.3.1172_17.peg

14. Nucleoside-Diphosphate Kinase (ATP:CDP), EC 2.7.4.6
   ATP + CDP <-> ADP + CTP  (cytoplasm)
   Genes: B479_RS04815

15. dCTP deaminase, EC 3.5.4.13
   CTP + H2O + H+ -> Ammonium + UTP  (cytoplasm)
   Genes: B479_RS20965

16. CTP Synthase (NH3), EC 6.3.4.2
   ATP + Ammonium + UTP -> ADP + CTP + 2 H+ + phosphate  (cytoplasm)
   Genes: B479_RS06165

17. Nucleoside-Diphosphate Kinase (ATP:UDP), EC 2.7.4.6
   ATP + UDP <-> ADP + UTP  (cytoplasm)
   Genes: 1215088.3.949_16.peg

18. Uridine triphosphate:AMP phosphotransferase, EC 2.7.4.10
   AMP + UTP <-> ADP + UDP  (cytoplasm)
   Genes: 1215088.3.1172_17.peg

19. Ribonucleoside-Diphosphate Reductase (CDP), EC 1.17.4.1
   CDP + Reduced thioredoxin -> dCDP + H2O + Oxidized thioredoxin  (cytoplasm)
   Genes: B479_RS20615 or B479_RS20610

20. adenylate kinase (dCTP)
   AMP + dCTP <-> ADP + dCDP  (cytoplasm)
   Genes: 1215088.3.1172_17.peg

21. Cytidylate Kinase (dCMP), EC 2.7.4.13, 2.7.4.14, 2.7.4.25
   ATP + dCMP <-> ADP + dCDP  (cytoplasm)
   Genes: B479_RS06925

22. Nucleoside-Diphosphate Kinase (ATP:dCDP), EC 2.7.4.6
   ATP + dCDP <-> ADP + dCTP  (cytoplasm)
   Genes: B479_RS04815

23. dCTP deaminase, EC 3.5.4.13
   dCTP + H2O + H+ -> dUTP + Ammonium  (cytoplasm)
   Genes: B479_RS20965

24. adenylate kinase (dUTP)
   AMP + dUTP <-> ADP + dUDP  (cytoplasm)
   Genes: 1215088.3.1172_17.peg

25. Nucleoside-Diphosphate Kinase (ATP:dUDP), EC 2.7.4.6
   ATP + dUDP <-> ADP + dUTP  (cytoplasm)
   Genes: B479_RS04815

26. Deoxyguanylate Kinase (dGMP:ATP), EC 2.7.4.12, 2.7.4.13, 2.7.4.8
   ATP + dGMP <-> ADP + dGDP  (cytoplasm)
   Genes: B479_RS26355 or B479_RS19050

27. adenylate kinase (dGTP)
   AMP + dGTP <-> ADP + dGDP  (cytoplasm)
   Genes: 1215088.3.1172_17.peg

28. Nucleoside-Diphosphate Kinase (ATP:dGDP), EC 2.7.4.6
   ATP + dGDP <-> ADP + dGTP  (cytoplasm)
   Genes: B479_RS04815

29. Deoxyuridine Phosphorylase, EC 2.4.2.1, 2.4.2.2, 2.4.2.3, 2.4.2.4
   Deoxyuridine + phosphate <-> 2-Deoxy-D-ribose 1-phosphate + uracil  (cytoplasm)
   Genes: B479_RS25425

30. IMP Dehydrogenase, EC 1.1.1.205
   H2O + IMP + NAD+ -> H+ + NADH + Xanthosine 5-phosphate  (cytoplasm)
   Genes: 1215088.3.1090_19.peg

31. GMP Synthase, EC 6.3.5.2
   ATP + L-glutamine + H2O + Xanthosine 5-phosphate -> AMP + L-glutamate + GMP + 2 H+ + Diphosphate  (cytoplasm)
   Genes: 1215088.3.1089_17.peg

32. Guanylate Kinase (GMP:ATP), EC 2.7.4.8
   ATP + GMP <-> ADP + GDP  (cytoplasm)
   Genes: B479_RS19050 or B479_RS26355

33. guanylate kinase (GMPdATP), EC 2.7.4.8
   dATP + GMP <-> dADP + GDP  (cytoplasm)
   Genes: B479_RS19050 or B479_RS26355

34. adenylate kinase (dATP)
   AMP + dATP <-> ADP + dADP  (cytoplasm)
   Genes: 1215088.3.1172_17.peg

35. Nucleoside-Diphosphate Kinase (ATP:dADP), EC 2.7.4.6
   ATP + dADP <-> ADP + dATP  (cytoplasm)
   Genes: B479_RS04815

36. ATP:AMP Phosphotransferase Ec:2.7.4.11
   ATP + dAMP(2-) <-> ADP + dADP  (cytoplasm)
   Genes: B479_RS05910

37. 5-Nucleotidase (GMP), EC 3.1.3.5
   GMP + H2O -> Guanosine + phosphate  (cytoplasm)
   Genes: B479_RS10930

38. Guanosine ribohydrolase, EC 3.2.2.1
   Guanosine + H2O -> Guanine + D-ribose  (cytoplasm)
   Genes: B479_RS10175

39. 5-Nucleotidase (XMP), EC 3.1.3.5
   H2O + Xanthosine 5-phosphate -> phosphate + xanthosine  (cytoplasm)
   Genes: B479_RS10930

40. Xanthosine hydrolase, EC 3.2.2.8
   H2O + xanthosine -> D-ribose + Xanthine  (cytoplasm)
   Genes: B479_RS10175

41. Inosine hydrolase, EC 3.2.2.8
   H2O + Inosine -> Hypoxanthine + D-ribose  (cytoplasm)
   Genes: B479_RS10175

42. hypoxanthine dehydrogenase, EC 1.17.1.4
   H2O + Hypoxanthine + NAD+ -> H+ + NADH + Xanthine  (cytoplasm)
   Genes: B479_RS18360 or B479_RS18355 or B479_RS18355

43. Nucleoside-Diphosphate Kinase (ATP:GDP), EC 2.7.4.6
   ATP + GDP <-> ADP + GTP  (cytoplasm)
   Genes: B479_RS04815

44. 5-Nucleotidase (dAMP), EC 3.1.3.5, 3.1.3.89
   dAMP(2-) + H2O -> 2-deoxyadenosine + phosphate  (cytoplasm)
   Genes: B479_RS10930

45. Deoxyadenosine Deaminase, EC 3.5.4.4
   2-deoxyadenosine + H2O + H+ -> Deoxyinosine + Ammonium  (cytoplasm)
   Genes: B479_RS03500

46. 5-Nucleotidase (AMP), EC 3.1.3.5
   AMP + H2O -> Adenosine + phosphate  (cytoplasm)
   Genes: B479_RS10930

47. 5-Nucleotidase (dGMP), EC 3.1.3.5, 3.1.3.89
   dGMP + H2O -> Deoxyguanosine + phosphate  (cytoplasm)
   Genes: B479_RS10930

48. guanosine-3,5-bis(diphosphate) 3-diphosphatase, EC 3.1.7.2
   H2O + Guanosine 3,5-bis(diphosphate) -> GDP + Diphosphate  (cytoplasm)
   Genes: B479_RS10130 or B479_RS26385 or B479_RS06385

49. Ribonucleoside-Diphosphate Reductase (ADP), EC 1.17.4.1
   ADP + Reduced thioredoxin -> dADP + H2O + Oxidized thioredoxin  (cytoplasm)
   Genes: B479_RS20615 or B479_RS20610

50. Ribonucleoside-Diphosphate Reductase (GDP), EC 1.17.4.1
   GDP + Reduced thioredoxin -> dGDP + H2O + Oxidized thioredoxin  (cytoplasm)
   Genes: B479_RS20615 or B479_RS20610

51. Ribonucleoside-Diphosphate Reductase (UDP), EC 1.17.4.1
   Reduced thioredoxin + UDP -> dUDP + H2O + Oxidized thioredoxin  (cytoplasm)
   Genes: B479_RS20615 or B479_RS20610

52. Sulfate Adenylyltransferase, EC 2.7.7.4
   ATP + H+ + sulfate -> 5-adenylyl sulfate(2-) + Diphosphate  (cytoplasm)
   Genes: 1215088.3.4433_9.peg or 1215088.3.4434_10.peg

53. Adenylyl-Sulfate Kinase, EC 2.7.1.25
   5-adenylyl sulfate(2-) + ATP -> ADP + H+ + Phosphoadenosine phosphosulfate  (cytoplasm)
   Genes: 1215088.3.4433_9.peg

54. Thymidylate Synthase, EC 2.1.1.45
   dUMP + 5,10-Methylenetetrahydrofolate -> 7,8-Dihydrofolate + dTMP  (cytoplasm)
   Genes: 1215088.3.5049_20.peg

55. DTMP Kinase, EC 2.7.4.12, 2.7.4.13, 2.7.4.9
   ATP + dTMP -> ADP + dTDP  (cytoplasm)
   Genes: B479_RS12930 or B479_RS07610

56. adenylate kinase (dTTP)
   AMP + dTTP <-> ADP + dTDP  (cytoplasm)
   Genes: 1215088.3.1172_17.peg

57. Nucleoside-Diphosphate Kinase (ATP:dTDP), EC 2.7.4.6
   ATP + dTDP <-> ADP + dTTP  (cytoplasm)
   Genes: B479_RS04815

58. UMP Kinase, EC 2.7.4.14, 2.7.4.22, 2.7.4.4
   ATP + UMP <-> ADP + UDP  (cytoplasm)

59. ITPcytidine 5-phosphotransferase, EC 2.7.4.14
   Cytidine + ITP(3-) -> CMP + H+ + IDP(3-)  (cytoplasm)
   Genes: B479_RS06925

60. Nucleoside-Diphosphate Kinase (ATP:IDP), EC 2.7.4.6
   ATP + IDP(3-) <-> ADP + ITP(3-)  (cytoplasm)
   Genes: B479_RS04815

Subsystem: Nucleotide interconversion